Lipopolysaccharide biosynthesis in Salmonella enterica subsp enterica serovar Enteritidis str CDC 2010K 1729
Subsystem of AGORA2 Salmonella enterica subsp enterica serovar Enteritidis str CDC 2010K 1729, a genome-scale metabolic model of Salmonella enterica subsp enterica serovar Enteritidis str CDC 2010K 1729, version 2.01. It holds 30 reactions and 24 genes.

reaction | equation | compartment | EC | gene rule | PMID
3-deoxy-D-manno-octulosonic-acid 8-phosphate synthease, reversible | D-Arabinose 5-phosphate + Water + Phosphoenolpyruvate <=> 3-Deoxy-D-manno-octulosonate 8-phosphate + hydrogenphosphate | cytosol | 2.5.1.55 | SEEE1729_RS34295 | -
3-deoxy-manno-octulosonate-8-phosphatase | Water + 3-Deoxy-D-manno-octulosonate 8-phosphate => 3-Deoxy-D-manno-2-octulosonate + hydrogenphosphate | cytosol | 3.1.3.45 | SEEE1729_RS46225 | -
3-deoxy-manno-octulosonate cytidylyltransferase | CTP + 3-Deoxy-D-manno-2-octulosonate => CMP-3-deoxy-D-manno-octulosonate + Diphosphate | cytosol | 2.7.7.38 | SEEE1729_RS32495 | -
3-deoxy-D-manno-octulosonic acid transferase | CMP-3-deoxy-D-manno-octulosonate + KDO-lipid IV(A) <=> CMP + proton + KDO(2)-lipid IV(A) | cytosol | 2.4.99.13 | - | -
Endotoxin Synthesis (lauroyl transferase) | Dodecanoyl-ACP (n-C12:0ACP) + KDO(2)-lipid IV(A) => acyl carrier protein + KDO(2)-lipid IV(A) with laurate | cytosol | 2.3.1.- | SEEE1729_RS27550 or SEEE1729_RS37450 or SEEE1729_RS33610 | -
Endotoxin Synthesis (myristoyl transferase) | KDO(2)-lipid IV(A) with laurate + Myristoyl-ACP (n-C14:0ACP) => acyl carrier protein + KDO(2)-lipid (A) | cytosol | 2.3.1.- | - | -
heptosyltransferase I (LPS core synthesis) | ADP-L-glycero-D-manno-heptose + KDO(2)-lipid (A) => ADP + proton + heptosyl-kdo2-lipidA | cytosol | 2.4.1.- | SEEE1729_RS42120 | -
heptosyltransferase II (LPS core synthesis) | ADP-L-glycero-D-manno-heptose + heptosyl-kdo2-lipidA => ADP + proton + heptosyl-heptosyl-kdo2-lipidA | cytosol | 2.4.1.- | SEEE1729_RS42115 | -
LPS heptose kinase I (LPS core synthesis) | ATP + heptosyl-heptosyl-kdo2-lipidA => ADP + proton + phospho-heptosyl-heptosyl-kdo2-lipidA | cytosol | 2.7.1.166 | SEEE1729_RS42165 | -
heptosyltransferase III (LPS core synthesis) | ADP-L-glycero-D-manno-heptose + phospho-heptosyl-heptosyl-kdo2-lipidA => ADP + proton + heptosyl-phospho-heptosyl-heptosyl-kdo2-lipidA | cytosol | 2.4.1.- | SEEE1729_RS42175 | -
LPS heptose kinase II (LPS core synthesis) | ATP + heptosyl-phospho-heptosyl-heptosyl-kdo2-lipidA => ADP + proton + phospho-heptosyl-phospho-heptosyl-heptosyl-kdo2-lipidA | cytosol | 2.7.1.167 | SEEE1729_RS42140 | -
3-deoxy-D-manno-octulosonic acid transferase III (LPS core biosynthesis) | CMP-3-deoxy-D-manno-octulosonate + phospho-heptosyl-phospho-heptosyl-heptosyl-kdo2-lipidA => CMP + proton + kdo-phospho-heptosyl-phospho-heptosyl-heptosyl-kdo2-lipidA | cytosol | 2.4.99.12 | SEEE1729_RS42135 | -
rhamnosyltransferase I (LPS core biosynthesis) | dTDP-L-rhamnose + kdo-phospho-heptosyl-phospho-heptosyl-heptosyl-kdo2-lipidA => dTDP + proton + inner core oligosaccharide lipid A (E coli) | cytosol | 2.4.1.- | - | -
glucosyltransferase I (LPS core synthesis) | inner core oligosaccharide lipid A (E coli) + UDPglucose => glucosyl-inner core oligosaccharide lipid A + proton + UDP | cytosol | 2.4.1.- | SEEE1729_RS42170 | -
galactosyltransferase I (LPS core synthesis) | glucosyl-inner core oligosaccharide lipid A + UDPglucose => galactosyl-glucosyl-inner core oligosaccharide lipid A + proton + UDP | cytosol | 2.4.1.- | SEEE1729_RS42155 | -
glucosyltransferase II (LPS core synthesis) | galactosyl-glucosyl-inner core oligosaccharide lipid A + UDPglucose => glucosyl-galactosyl-glucosyl-inner core oligosaccharide lipid A + proton + UDP | cytosol | 2.4.1.- | SEEE1729_RS48855 | -
glucosyltransferase III (LPS core synthesis) | glucosyl-galactosyl-glucosyl-inner core oligosaccharide lipid A + UDPglucose => glucosyl-glucosyl-galactosyl-glucosyl-inner core oligosaccharide lipid A + proton + UDP | cytosol | 2.4.1.- | - | -
heptosyltransferase IV (LPS core synthesis) | ADP-L-glycero-D-manno-heptose + glucosyl-glucosyl-galactosyl-glucosyl-inner core oligosaccharide lipid A => ADP + core oligosaccharide lipid A + proton | cytosol | 2.4.1.56 | SEEE1729_RS42130 | -
3-deoxy-D-manno-octulosonic acid transferase | CMP-3-deoxy-D-manno-octulosonate + 2,3,23-Tetrakis(beta-hydroxymyristoyl)-D-glucosaminyl-1,6-beta-D-glucosamine 1,4-bisphosphate => CMP + proton + KDO-lipid IV(A) | cytosol | 2.4.99.12 | - | -
sedoheptulose 7-phosphate isomerase (reversible) | Sedoheptulose 7-phosphate <=> D-Glycero-D-manno-heptose 7-phosphate | cytosol | 5.3.1.- | - | -
D-glycero-D-manno-heptose 7-phosphate kinase | ATP + D-Glycero-D-manno-heptose 7-phosphate => ADP + D-Glycero-D-manno-heptose 1,7-bisphosphate + proton | cytosol | 2.7.1.167, 2.7.7.70 | - | -
D-glycero-D-manno-heptose 1,7-bisphosphate phosphatase | D-Glycero-D-manno-heptose 1,7-bisphosphate + Water => D-Glycero-D-manno-heptose 1-phosphate + hydrogenphosphate | cytosol | 3.1.3.82, 3.1.3.83 | SEEE1729_RS26555 | -
D-glycero-D-manno-hepose 1-phosphate adenyltransferase | ATP + D-Glycero-D-manno-heptose 1-phosphate + proton => ADP-D-glycero-D-manno-heptose + Diphosphate | cytosol | 2.7.1.167, 2.7.7.70 | - | -
ADP-D-glycero-D-manno-heptose epimerase | ADP-D-glycero-D-manno-heptose => ADP-L-glycero-D-manno-heptose | cytosol | 5.1.3.20 | SEEE1729_RS42110 | -
dTDP-4-dehydrorhamnose reductase, reversible | dTDP-4-dehydro-6-deoxy-L-mannose(2-) + proton + Nicotinamide adenine dinucleotide phosphate - reduced <=> dTDP-L-rhamnose + Nicotinamide adenine dinucleotide phosphate | cytosol | 1.1.1.133 | SEEE1729_RS38205 | -
UDP-3-O-acetylglucosamine deacetylase | Water + UDP-3-O-(3-hydroxytetradecanoyl)-N-acetylglucosamine => Acetate + UDP-3-O-(3-hydroxytetradecanoyl)-D-glucosamine | cytosol | 3.5.1.108 | SEEE1729_RS25965 | -
UDP-3-O-(3-hydroxymyristoyl)glucosamine acyltransferase | (R)-3-Hydroxytetradecanoyl-[acyl-carrier protein] + UDP-3-O-(3-hydroxytetradecanoyl)-D-glucosamine => acyl carrier protein + proton + UDP-2,3-bis(3-hydroxytetradecanoyl)glucosamine | cytosol | 2.3.1.191 | SEEE1729_RS26445 | -
Lipid A disaccaride synthase | 2,3-Bis(3-hydroxytetradecanoyl)-beta-D-glucosaminyl 1-phosphate + UDP-2,3-bis(3-hydroxytetradecanoyl)glucosamine => proton + Lipid A Disaccharide + UDP | cytosol | 2.4.1.182 | SEEE1729_RS26460 | -
Tetraacyldisaccharide 4kinase | ATP + Lipid A Disaccharide => ADP + proton + 2,3,23-Tetrakis(beta-hydroxymyristoyl)-D-glucosaminyl-1,6-beta-D-glucosamine 1,4-bisphosphate | cytosol | 2.7.1.130 | SEEE1729_RS32480 | -
UDP-sugar hydrolase | Water + UDP-2,3-bis(3-hydroxytetradecanoyl)glucosamine => 2 proton + 2,3-Bis(3-hydroxytetradecanoyl)-beta-D-glucosaminyl 1-phosphate + UMP | cytosol | 3.6.1.45 | SEEE1729_RS29590 | -